Organism: Bos taurus
Category: Metabolic
Propagated by homology from PW017308

Description:
A triglyceride (TG, triacylglycerol, TAG, or triacylglyceride) is an ester derived from glycerol and three fatty acids. Triglycerides are the main constituents of body fat in humans and other animals, as well as vegetable fat. They are also present in the blood to enable the bidirectional transference of adipose fat and blood glucose from the liver, and are a major component of human skin oils (Wikipedia). De novo biosynthesis of triglycerides is also known as the phosphatidic acid pathway, and it is mainly associated with the liver and adipose tissue. All membrane-localized enzymes are coloured dark green in the image. First, dihydroxyacetone phosphate (or glycerone phosphate) from glycolysis is used by the cytosolic enzyme glycerol-3-phosphate dehydrogenase [NAD(+)] to synthesize sn-glycerol 3-phosphate. Second, the mitochondrial outer membrane enzyme glycerol-3-phosphate acyltransferase esterifies an acyl-group to the sn-1 position of sn-glycerol 3-phosphate to form 1-acyl-sn-glycerol 3-phosphate (lysophosphatidic acid or LPA). The next three steps are localized to the endoplasmic reticulum membrane. The enzyme 1-acyl-sn-glycerol-3-phosphate acyltransferase converts LPA into phosphatidic acid (1,2-diacyl-sn-glycerol 3-phosphate) by esterifying an acyl-group to the sn-2 position of the glycerol backbone. Next, magnesium-dependent phosphatidate phosphatase catalyzes the conversion of phosphatidic acid into diacylglycerol. Last, the enzyme diacylglycerol O-acyltransferase synthesizes triacylglycerol from diacylglycerol and a fatty acyl-CoA.

Reactions:
1. NADH + Dihydroxyacetone phosphate + Hydrogen Ion => NAD + Glycerol 3-phosphate; catalyst: Glycerol-3-phosphate dehydrogenase [NAD(+)], cytoplasmic (GPD1)
2. Tetradecanoyl-CoA + Glycerol 3-phosphate => Coenzyme A + LPA(14:0/0:0); catalyst: Dihydroxyacetone phosphate acyltransferase (GNPAT)
3. Transport: LPA(14:0/0:0) [Mitochondrial Outer Membrane] => LPA(14:0/0:0) [Endoplasmic Reticulum Membrane]
4. LPA(14:0/0:0) + Palmitoleyl-CoA => Coenzyme A + PA(14:0/16:1(9Z)); catalyst: 1-acyl-sn-glycerol-3-phosphate acyltransferase alpha (AGPAT1)
5. Water + PA(14:0/16:1(9Z)) => DG(14:0/16:1(9Z)/0:0) + Phosphate; catalyst: Lipin 1 (LPIN1)
6. DG(14:0/16:1(9Z)/0:0) + Eicosatetraenoyl-CoA => Coenzyme A + TG(14:0/16:1(9Z)/20:4(8Z,11Z,14Z,17Z)); catalyst: Diacylglycerol O-acyltransferase 1 (DGAT1)

Linked pathways:
Glycolysis via Dihydroxyacetone phosphate

Proteins:
Glycerol-3-phosphate dehydrogenase [NAD(+)], cytoplasmic (GPD1, Q5EA88); Dihydroxyacetone phosphate acyltransferase (GNPAT, A4IF87); Lipin 1 (LPIN1, E1BPE8); Diacylglycerol O-acyltransferase 1 (DGAT1, Q8MK44); 1-acyl-sn-glycerol-3-phosphate acyltransferase alpha (AGPAT1, Q95JH2)

Metabolites:
Coenzyme A; DG(14:0/16:1(9Z)/0:0); Dihydroxyacetone phosphate; Eicosatetraenoyl-CoA; Glycerol 3-phosphate; Hydrogen Ion; LPA(14:0/0:0); NAD; NADH; PA(14:0/16:1(9Z)); Palmitoleyl-CoA; Phosphate; TG(14:0/16:1(9Z)/20:4(8Z,11Z,14Z,17Z)); Tetradecanoyl-CoA; Water

References:
PMID 8944226

Pathway: De Novo Triacylglycerol Biosynthesis TG(14:0/16:1(9Z)/20:4(8Z,11Z,14Z,17Z)) (SMP0072776, PW073792)